Porphyrin and chlorophyll metabolism in Lentilactobacillus senioris DSM 24302 = JCM 17472
Subsystem of 1423802.4 (emmamglass/ProbioticsAndWomensHealth), a genome-scale metabolic model of Lentilactobacillus senioris DSM 24302 = JCM 17472. It holds 7 reactions and 11 genes.
The model file names no subsystems; reactions are grouped by the subsystem or pathway that their identifiers have in BiGG, VMH, KEGG or MetaCyc, so a group may be only a fragment of its pathway.
Identifiers like fpra:CG447_11805 are KEGG genes, often of other species, which seem to stand in for this genome's matching genes.

reaction | equation | compartment | EC | gene rule | PMID
S-Adenosyl-L-Methionine:Cobalt-Precorrin-5B (C1)-Methyltransferase | Cobalt-precorrin 5B + S-Adenosyl-L-methionine ⇌ Cobalt-precorrin 6 + S-Adenosyl-homocysteine + H+ | cytosol | 2.1.1.195 | fpra:CG447_11805 or fpr:FP2_02770 or fpa:FPR_29210 or pth:PTH_0951 | -
S-adenosyl-L-methionine:precorrin-4 C11 methyltransferase | Precorrin 4 + S-Adenosyl-L-methionine ⇌ Precorrin 5 + S-Adenosyl-homocysteine + H+ | cytosol | 2.1.1.133 | metz:METMT2_0447 | -
Precorrin-4 C11-Methyltransferase | Cobalt-precorrin 4 + S-Adenosyl-L-methionine ⇌ Cobalt-precorrin 5 + S-Adenosyl-homocysteine | cytosol | 2.1.1.133 | metz:METMT2_0447 | -
Anaerobic Cobalt Chelatase | Co2+ + Sirohydrochlorin ⇌ Cobalt-precorrin 2 + 2 H+ | cytosol | 4.99.1.3 | kal:KALB_1452 or lgo:JCM16774_2166 | -
alpha-ribazole 5-phosphate phosphatase | alpha-Ribazole 5'-phosphate + H2O → alpha-Ribazole + Phosphate | cytosol | 3.1.3.73 | lot:AXF11_05670 or thep:DYI95_010310 | -
Bilirubin:oxygen oxidoreductase | 2 Bilirubin + O2 → 2 Biliverdin + 2 H2O | cytosol | 1.3.3.5 | pue:FV140_01735 | -
adenosylcobyric acid synthase (glutamine-hydrolysing) | Adenosyl cobyrinate diamide + 4 H2O + 4 ATP + 4 L-Glutamine ⇌ Adenosylcobyric acid + 4 ADP + 4 Phosphate + 4 L-Glutamate + 4 H+ | cytosol | 6.3.5.10 | mfv:Mfer_0413 | -